One subsystem of Path2Models BMID000000141707, a genome-scale metabolic model of Psychrobacter arcticus (strain DSM 17307 / 273-4): 3 reactions and 5 genes.
The model assigns no subsystems; reactions are grouped by the KEGG pathway of their KEGG reaction, so a group may be only a fragment of its pathway. Arrows are two-way because the pipeline did not curate directions.

1. (S)-3-Hydroxybutanoyl-CoA hydro-lyase, EC 4.2.1.-, 4.2.1.116, 4.2.1.17, 4.2.1.55
   H2O + crotonoyl-CoA(4-) <-> (S)-3-hydroxybutanoyl-CoA(4-)  (intracellular)
   Genes: Psyc_1399 or Psyc_1934 or MetaCyc_GI3A_1432_MONOMER

2. R06851, EC 1.14.13.-
   H2O + NADP(+) + benzene-1,2,4-triol <-> H(+) + hydroquinone + dioxygen + NADPH  (intracellular)
   Genes: Psyc_0629

3. Nitrile aminohydrolase, EC 3.5.5.1, 3.5.5.5, 3.5.5.7
   2 H2O + benzonitrile <-> NH4(+) + benzoate  (intracellular)
   Genes: Psyc_0202

Genes: Psyc_1399, Psyc_1934, MetaCyc_GI3A_1432_MONOMER, Psyc_0629, Psyc_0202

Subsystem: Aminobenzoate degradation